HCT_15_Zielinski_2017_core (PhysiCelldFBA/dfba_sbml_models): Pentose phosphate pathway
Organism: Homo sapiens
8 reactions and 9 genes.
The model file names no subsystems; reactions are grouped by the subsystem or pathway that their identifiers have in BiGG, VMH, KEGG or MetaCyc, so a group may be only a fragment of its pathway.

reaction | equation | compartment | EC | gene rule | PMID
G6PDH2r: glucose 6-phosphate dehydrogenase | D-Glucose 6-phosphate + NADP+ => 6-phospho-D-glucono-1,5-lactone + H+ + NADPH | cytosol | 1.1.1.363, 1.1.1.49 | G6PD | -
PGL: 6-phosphogluconolactonase | 6-phospho-D-glucono-1,5-lactone + H2O => 6-Phospho-D-gluconate + H+ | cytosol | 3.1.1.31 | PGLS | -
GNDc: Phosphogluconate Dehydrogenase | 3 6-Phospho-D-gluconate + 3 NADP+ => 3 CO2 + 3 NADPH + 3 D-Ribulose 5-phosphate | cytosol | - | PGD | -
RPE: ribulose 5-phosphate 3-epimerase | D-Ribulose 5-phosphate <=> D-Xylulose 5-phosphate | cytosol | 5.1.3.1 | RPE or RPE | -
TKT1: transketolase | alpha-D-Ribose 5-phosphate + D-Xylulose 5-phosphate <=> Glyceraldehyde 3-phosphate + Sedoheptulose 7-phosphate | cytosol | 2.2.1.1 | TKT or TKTL1 or TKTL2 | -
TALA: transaldolase | Glyceraldehyde 3-phosphate + Sedoheptulose 7-phosphate <=> D-Erythrose 4-phosphate + D-Fructose 6-phosphate | cytosol | 2.2.1.2 | TALDO1 | -
TKT2: transketolase | D-Erythrose 4-phosphate + D-Xylulose 5-phosphate <=> D-Fructose 6-phosphate + Glyceraldehyde 3-phosphate | cytosol | 2.2.1.1 | TKT or TKTL1 or TKTL2 | -
RPI: ribose-5-phosphate isomerase | alpha-D-Ribose 5-phosphate <=> D-Ribulose 5-phosphate | cytosol | 5.3.1.6 | RPIA | -